A KEGG organism pathway
Organism: Pseudomonas sp. KU43P (Prokaryotes > Bacteria > other Gammaproteobacteria > Pseudomonas)
Genes are placed on KEGG's reference pathway by orthology. The organism may not use every step.
Only part of this genome's gene assignments is listed here.

Reaction sequence 1:
Step 1: D-Fructose 6-phosphate + D-Glyceraldehyde 3-phosphate <=> D-Erythrose 4-phosphate + D-Xylulose 5-phosphate (R01067, EC 2.2.1.1). Catalysed by transketolase: tktA (KU43P_04430).
Step 2: D-Erythrose 4-phosphate + D-Fructose 6-phosphate <=> Sedoheptulose 7-phosphate + D-Glyceraldehyde 3-phosphate. Sedoheptulose 7-phosphate + D-Glyceraldehyde 3-phosphate <=> D-Erythrose 4-phosphate + D-Fructose 6-phosphate (R08575, EC 2.2.1.2). Catalysed by transaldolase: tal (KU43P_36840).
Step 3: Sedoheptulose 7-phosphate + D-Glyceraldehyde 3-phosphate <=> D-Ribose 5-phosphate + D-Xylulose 5-phosphate (R01641, EC 2.2.1.1). Catalysed by transketolase: tktA.
Step 4: D-Xylulose 5-phosphate <=> D-Ribulose 5-phosphate. D-Ribulose 5-phosphate <=> D-Xylulose 5-phosphate (R01529, EC 5.1.3.1). Catalysed by ribulose-phosphate 3-epimerase: rpe (KU43P_48690).
Step 5: D-Ribulose 5-phosphate <=> D-Ribose 5-phosphate. D-Ribose 5-phosphate <=> D-Ribulose 5-phosphate (R01056, EC 5.3.1.6). Catalysed by ribose 5-phosphate isomerase A: rpiA (KU43P_02340).

Reaction sequence 2 (genes listed for only part of it):
Step 1: beta-D-Glucose 6-phosphate => D-Glucono-1,5-lactone 6-phosphate. beta-D-Glucose 6-phosphate + NADP+ <=> D-Glucono-1,5-lactone 6-phosphate + NADPH + H+ (R02736, EC 1.1.1.363, 1.1.1.49). Catalysed by glucose-6-phosphate 1-dehydrogenase: zwf_1 (KU43P_10480), zwf_2 (KU43P_35300), zwf_3 (KU43P_52310).
Step 2: D-Glucono-1,5-lactone 6-phosphate => 6-Phospho-D-gluconate. Reaction R02035.
Step 3: 6-Phospho-D-gluconate => 2-Dehydro-3-deoxy-6-phospho-D-gluconate. Reaction R02036.
Step 4: 2-Dehydro-3-deoxy-6-phospho-D-gluconate <=> D-Glyceraldehyde 3-phosphate + Pyruvate (R05605, EC 4.1.2.14). Catalysed by 2-dehydro-3-deoxyphosphogluconate aldolase / (4S)-4-hydroxy-2-oxoglutarate aldolase: eda-1 (KU43P_10500).

Reaction sequence 3 (genes listed for only part of it):
Step 1: beta-D-Glucose 6-phosphate => D-Glucono-1,5-lactone 6-phosphate. Reaction R02736 (zwf_1, zwf_2, zwf_3), as in step 1 of reaction sequence 2. Alternatively: beta-D-Glucose 6-phosphate + NAD+ <=> D-Glucono-1,5-lactone 6-phosphate + NADH + H+ (R10907, EC 1.1.1.363). Catalysed by glucose-6-phosphate 1-dehydrogenase: zwf_1, zwf_2, zwf_3.
Step 2: D-Glucono-1,5-lactone 6-phosphate => 6-Phospho-D-gluconate. Reaction R02035.
Step 3: 6-Phospho-D-gluconate => D-Ribulose 5-phosphate. 6-Phospho-D-gluconate + NADP+ <=> D-Ribulose 5-phosphate + CO2 + NADPH + H+ (R01528, EC 1.1.1.44). Catalysed by 6-phosphogluconate dehydrogenase: gnd (KU43P_35310). Alternatively: 6-Phospho-D-gluconate + NAD+ <=> D-Ribulose 5-phosphate + CO2 + NADH + H+ (R10221, EC 1.1.1.343). Catalysed by 6-phosphogluconate dehydrogenase: gnd.
Step 4: D-Ribulose 5-phosphate <=> D-Xylulose 5-phosphate. Reaction R01529 (rpe), as in step 4 of reaction sequence 1.
Step 5: From the product of step 3: D-Ribulose 5-phosphate <=> D-Ribose 5-phosphate. Reaction R01056 (rpiA), as in step 5 of reaction sequence 1.
Step 6: D-Ribose 5-phosphate + D-Xylulose 5-phosphate <=> Sedoheptulose 7-phosphate + D-Glyceraldehyde 3-phosphate. Reaction R01641 (tktA), as in step 3 of reaction sequence 1.
Step 7: Sedoheptulose 7-phosphate + D-Glyceraldehyde 3-phosphate <=> D-Erythrose 4-phosphate + D-Fructose 6-phosphate. Reaction R08575 (tal), as in step 2 of reaction sequence 1.
Step 8: D-Erythrose 4-phosphate + D-Xylulose 5-phosphate <=> D-Fructose 6-phosphate + D-Glyceraldehyde 3-phosphate. Reaction R01067 (tktA), as in step 1 of reaction sequence 1.
Step 9: D-Fructose 6-phosphate <=> alpha-D-Glucose 6-phosphate. alpha-D-Glucose 6-phosphate <=> D-Fructose 6-phosphate (R13199, EC 5.3.1.9). Catalysed by glucose-6-phosphate isomerase: pgi (KU43P_46170).
Step 10: alpha-D-Glucose 6-phosphate <=> beta-D-Glucose 6-phosphate (R02739, EC 5.3.1.9). Catalysed by glucose-6-phosphate isomerase: pgi.

Further reactions:
D-Fructose 1,6-bisphosphate <=> D-Glyceraldehyde 3-phosphate. D-Fructose 1,6-bisphosphate <=> Glycerone phosphate + D-Glyceraldehyde 3-phosphate (R01068, EC 4.1.2.13). Catalysed by fructose-bisphosphate aldolase, class II: fba (KU43P_04480).
D-Ribose 5-phosphate <=> 5-Phospho-alpha-D-ribose 1-diphosphate. ATP + D-Ribose 5-phosphate <=> AMP + 5-Phospho-alpha-D-ribose 1-diphosphate (R01049, EC 2.7.6.1). Catalysed by ribose-phosphate pyrophosphokinase: prs (KU43P_07870).
D-Fructose 1,6-bisphosphate => D-Fructose 6-phosphate. D-Fructose 1,6-bisphosphate + H2O <=> D-Fructose 6-phosphate + Orthophosphate (R00762, EC 3.1.3.11). Catalysed by fructose-1,6-bisphosphatase I: fbp (KU43P_03600).
alpha-D-Glucose 6-phosphate <=> beta-D-Fructose 6-phosphate (R02740, EC 5.3.1.9). Catalysed by glucose-6-phosphate isomerase: pgi.
D-Glycerate => 2-Phospho-D-glycerate. D-Glycerate + ATP <=> 2-Phospho-D-glycerate + ADP (R08572, EC 2.7.1.165). Catalysed by glycerate 2-kinase: KU43P_16250.
D-Ribose <=> D-Ribose 5-phosphate. ATP + D-Ribose <=> ADP + D-Ribose 5-phosphate (R01051, EC 2.7.1.15). Catalysed by ribokinase: rbsK (KU43P_19730).
Deoxyribose <=> 2-Deoxy-D-ribose 5-phosphate. 2-Deoxy-D-ribose 5-phosphate + ADP <=> Deoxyribose + ATP (R02750, EC 2.7.1.15). Catalysed by ribokinase: rbsK.
D-Glucose => D-Glucono-1,5-lactone. D-Glucose + Ubiquinone <=> D-Glucono-1,5-lactone + Ubiquinol (R06620, EC 1.1.5.2). Catalysed by quinoprotein glucose dehydrogenase: gcd (KU43P_42540).
D-Ribose 1,5-bisphosphate => 5-Phospho-alpha-D-ribose 1-diphosphate. D-Ribose 1,5-bisphosphate + ATP <=> 5-Phospho-alpha-D-ribose 1-diphosphate + ADP (R06836, EC 2.7.4.23). Catalysed by ribose 1,5-bisphosphokinase: phnN (KU43P_15050).

Name of this pathway: Pentose phosphate pathway - Pseudomonas sp. KU43P
KEGG pathway pskp00030
Class: Metabolism > Carbohydrate metabolism

Modules complete in this genome:
PRPP biosynthesis, ribose-5P => PRPP (M00005)
Pentose phosphate pathway, non-oxidative phase, fructose-6P => ribose-5P (M00007)
Entner-Doudoroff pathway, glucose-6P => glyceraldehyde-3P + pyruvate (M00008)
